Path2Models BMID000000142016: Tryptophan metabolism
Organism: Sulfolobus islandicus (strain Y.N.15.51 / Yellowstone #2)
8 reactions and 26 genes.
The model assigns no subsystems; reactions are grouped by the KEGG pathway of their KEGG reaction, so a group may be only a fragment of its pathway. Arrows are two-way because the pipeline did not curate directions.

1. Acetyl-CoA:acetyl-CoA C-acetyltransferase (MNXR341_i), EC 2.3.1.16, 2.3.1.9
   CoA + acetoacetyl-CoA(4-) <=> 2 acetyl-CoA(4-)  (intracellular)
   Genes: YN1551_RS01555 or YN1551_RS09080 or YN1551_RS09085 or YN1551_RS09915 or YN1551_RS13310 or YN1551_RS13890 or YN1551_RS14620

2. Indole-3-acetamide amidohydrolase (MNXR55042_i), EC 3.5.1.4
   H2O + indole-3-acetamide <=> NH4(+) + indole-3-acetate  (intracellular)
   Genes: YN1551_RS12960 or MetaCyc_GHVO_1526_MONOMER or MetaCyc_GHVO_2796_MONOMER or MetaCyc_GHVO_1654_MONOMER

3. Indole-3-acetaldehyde:NAD+ oxidoreductase (MNXR654_i), EC 1.2.1.3
   H2O + indole-3-acetaldehyde + NAD(+) <=> 2 H(+) + NADH(2-) + indole-3-acetate  (intracellular)
   Genes: aldhT

4. 3-Indoleacetonitrile aminohydrolase (MNXR3912_i), EC 3.5.5.1
   H(+) + indole-3-acetonitrile + 2 H2O <=> H(+) + NH4(+) + indole-3-acetate  (intracellular)
   Genes: MetaCyc_GHVO_716_MONOMER or MetaCyc_GHVO_1167_MONOMER or MetaCyc_GHVO_3260_MONOMER

5. 5-Hydroxyindoleacetaldehyde:NAD+ oxidoreductase (MNXR275_i), EC 1.2.1.3
   2 H(+) + NADH(2-) + (5-hydroxyindol-3-yl)acetate <=> (5-hydroxyindol-3-yl)acetaldehyde + H2O + NAD(+)  (intracellular)
   Genes: aldhT

6. 5-hydroxyindoleacetaldehyde:oxygen oxidoreductase (MNXR274_i), EC 1.2.3.1
   H(+) + (5-hydroxyindol-3-yl)acetate + hydrogen peroxide <=> (5-hydroxyindol-3-yl)acetaldehyde + H2O + dioxygen  (intracellular)
   Genes: aldhT

7. (S)-3-Hydroxybutanoyl-CoA:NAD+ oxidoreductase (MNXR2899_i), EC 1.1.1.157, 1.1.1.211, 1.1.1.35
   H(+) + NADH(2-) + acetoacetyl-CoA(4-) <=> (S)-3-hydroxybutanoyl-CoA(4-) + NAD(+)  (intracellular)
   Genes: YN1551_RS13960 or YN1551_RS01545 or YN1551_RS01950

8. (S)-3-Hydroxybutanoyl-CoA hydro-lyase (MNXR1863_i), EC 4.2.1.-, 4.2.1.116, 4.2.1.17, 4.2.1.55
   H2O + crotonoyl-CoA(4-) <=> (S)-3-hydroxybutanoyl-CoA(4-)  (intracellular)
   Genes: YN1551_RS13960 or MetaCyc_GHVO_736_MONOMER or MetaCyc_GHVO_1396_MONOMER or MetaCyc_GHVO_1981_MONOMER or MetaCyc_GHVO_2117_MONOMER or MetaCyc_GHVO_2162_MONOMER or MetaCyc_GHVO_2734_MONOMER or MetaCyc_GHVO_3151_MONOMER or MetaCyc_GHVO_3152_MONOMER